Pantothenate and CoA biosynthesis in Lactobacillus sp. UMNPBX2
Subsystem of Lactobacillus sp. UMNPBX2 (Tjmoutinho/Lactobacillus), a genome-scale metabolic model of Lactobacillus sp. UMNPBX2. It holds 11 reactions and 8 genes.
The model file names no subsystems; reactions are grouped by the subsystem or pathway that their identifiers have in BiGG, VMH, KEGG or MetaCyc, so a group may be only a fragment of its pathway.

1. ATP:pantothenate 4'-phosphotransferase (rxn12510_c), EC 2.7.1.33
   ATP + PAN <-> ADP + H+ + 4-phosphopantothenate  (cytosol)
   Genes: 2042045_._3_._peg_._707 or 2042045_._3_._peg_._707

2. (R)-4'-Phosphopantothenate:L-cysteine ligase (rxn09177_c), EC 6.3.2.5
   CTP + L-Cysteine + 4-phosphopantothenate -> PPi + CMP + 2 H+ + (R)-4'-Phosphopantothenoyl-L-cysteine  (cytosol)
   Genes: 2042045_._3_._peg_._527

3. ATP:pantothenate 4'-phosphotransferase (rxn03047_c), EC 2.7.1.33
   ATP + N-Pantothenoylcysteine <-> ADP + H+ + (R)-4'-Phosphopantothenoyl-L-cysteine  (cytosol)
   Genes: 2042045_._3_._peg_._707

4. N-[(R)-4'-Phosphopantothenoyl]-L-cysteine carboxy-lyase (rxn02341_c), EC 4.1.1.36
   H+ + (R)-4'-Phosphopantothenoyl-L-cysteine -> CO2 + Phosphopantetheine  (cytosol)
   Genes: 2042045_._3_._peg_._527 and 2042045_._3_._peg_._527

5. ATP:pantetheine-4'-phosphate adenylyltransferase (rxn02175_c), EC 2.7.7.3
   ATP + Phosphopantetheine <-> PPi + Dephospho-CoA  (cytosol)
   Genes: 2042045_._3_._peg_._91

6. ATP:dephospho-CoA 3'-phosphotransferase (rxn00100_c), EC 2.7.1.24
   ATP + Dephospho-CoA -> ADP + CoA + H+  (cytosol)
   Genes: 2042045_._3_._peg_._644

7. ATP:pantothenate 4'-phosphotransferase (rxn02128_c), EC 2.7.1.33, 2.7.1.34
   ATP + Pantetheine <-> ADP + H+ + Phosphopantetheine  (cytosol)
   Genes: 2042045_._3_._peg_._707

8. (R)-4'-Phosphopantothenate:L-cysteine ligase (rxn12512_c), EC 6.3.2.5, 6.3.2.51
   ATP + L-Cysteine + 4-phosphopantothenate -> PPi + AMP + 2 H+ + (R)-4'-Phosphopantothenoyl-L-cysteine  (cytosol)
   Genes: 2042045_._3_._peg_._527

9. (R)-Pantoate:NADP+ 2-oxidoreductase (rxn01790_c), EC 1.1.1.169
   NADP + Pantoate <-> NADPH + H+ + 2-Dehydropantoate  (cytosol)
   Genes: (2042045_._3_._peg_._1418 or 2042045_._3_._peg_._186 or 2042045_._3_._peg_._2091) or (2042045_._3_._peg_._1418 or 2042045_._3_._peg_._186 or 2042045_._3_._peg_._2091)

10. 5,10-Methylenetetrahydrofolate:3-methyl-2-oxobutanoate hydroxymethyltransferase (rxn00912_c), EC 2.1.2.11
   H2O + 3-Methyl-2-oxobutanoate + 5-10-Methylenetetrahydrofolate <-> Tetrahydrofolate + 2-Dehydropantoate  (cytosol)
   Genes: 2042045_._3_._peg_._100

11. CoA:apo-[acyl-carrier-protein] pantetheinephosphotransferase (rxn06023_c), EC 2.7.8.-, 2.7.8.7
   CoA + apo-ACP -> Adenosine 3-5-bisphosphate + ACP  (cytosol)